Beta oxidation of unsaturated fatty acids (n-7) (peroxisomal) in Homo sapiens
Subsystem of model_modified (SysBioChalmers/EnzymeConstrained_humanModels), a genome-scale metabolic model of Homo sapiens. It holds 8 reactions and 9 genes.

reaction | equation | compartment | EC | gene rule | PMID
HMR_3356 | (13Z)-eicosenoyl-CoA + O2 → H2O2 + trans,cis-2,13-eicosadienoyl-CoA | peroxisome | 1.3.3.6 | ACOX3 or ACOX1 | -
HMR_3357 | H2O + trans,cis-2,13-eicosadienoyl-CoA → 3(S)-hydroxy-13-cis-eicosenoyl-CoA | peroxisome | 4.2.1.17 | HADHA and EHHADH and ECI1 and ECI2 | -
HMR_3358 | 3(S)-hydroxy-13-cis-eicosenoyl-CoA + NAD+ → 3-oxo-13-cis-eicosenoyl-CoA + H+ + NADH | peroxisome | 1.1.1.35, 1.1.1.211 | ACAA1 and EHHADH and HSD17B4 | -
HMR_3359 | 3-oxo-13-cis-eicosenoyl-CoA + CoA → acetyl-CoA + cis-vaccenoyl-CoA | peroxisome | 2.3.1.16 | ACAA1 and MYO5B | -
HMR_3360 | cis-vaccenoyl-CoA + O2 → H2O2 + trans,cis-octadeca-2,11-dienoyl-CoA | peroxisome | 1.3.3.6 | ACOX3 or ACOX1 | -
HMR_3361 | H2O + trans,cis-octadeca-2,11-dienoyl-CoA → (S)-3-hydroxy-11-cis-octadecenoyl-CoA | peroxisome | 4.2.1.17 | HADHA and EHHADH and ECI1 and ECI2 | -
HMR_3362 | (S)-3-hydroxy-11-cis-octadecenoyl-CoA + NAD+ → 3-oxo-11-cis-octadecenoyl-CoA + H+ + NADH | peroxisome | 1.1.1.35, 1.1.1.211 | ACAA1 and EHHADH and HSD17B4 | -
HMR_3363 | 3-oxo-11-cis-octadecenoyl-CoA + CoA → acetyl-CoA + palmitoleoyl-CoA | peroxisome | 2.3.1.16 | ACAA1 and MYO5B | -

Genes: ACOX3, ACOX1, HADHA, EHHADH, ECI1, ECI2, ACAA1, HSD17B4, MYO5B